One subsystem of ZS_bin_12_pep (JianfengLiu1/Biohydrogen_GEMs_iMeta), a genome-scale metabolic model of an organism or community that the file does not name: 5 reactions and 6 genes.
The model file names no subsystems; reactions are grouped by the subsystem or pathway that their identifiers have in BiGG, VMH, KEGG or MetaCyc, so a group may be only a fragment of its pathway.

reaction | equation | compartment | EC | gene rule | PMID
Glutamate dehydrogenase  NAD | L-Glutamate + H2O + NAD+ <=> 2-Oxoglutarate + H+ + NADH + Ammonium | cytosol | 1.4.1.2, 1.4.1.3, 1.4.1.4 | ZS_bin_12_GM001565 | -
Glutamate synthase  NADH2 | 2-Oxoglutarate + L-Glutamine + H+ + NADH => 2 L-Glutamate + NAD+ | cytosol | 1.4.1.14 | ZS_bin_12_GM001807 or ZS_bin_12_GM002136 | -
Glutamine synthetase | ATP + L-Glutamate + Ammonium => ADP + L-Glutamine + H+ + Phosphate | cytosol | 6.3.1.2 | - | -
Glutaminase | L-Glutamine + H2O => L-Glutamate + Ammonium | cytosol | 1.4.1.13, 1.4.7.1, 3.5.1.2, 3.5.1.38, 4.3.3.6, 6.3.4.2, 6.3.5.2, 6.3.5.4, 6.3.5.5 | ZS_bin_12_GM000768 or ZS_bin_12_GM001480 or ZS_bin_12_GM001481 or ZS_bin_12_GM002136 | -
Glutamate synthase (NADPH) | 2-Oxoglutarate + L-Glutamine + H+ + NADPH => 2 L-Glutamate + NADP+ | cytosol | 1.4.1.13 | ZS_bin_12_GM002136 | -

Genes: ZS_bin_12_GM001565, ZS_bin_12_GM000768, ZS_bin_12_GM001480, ZS_bin_12_GM001481, ZS_bin_12_GM002136, ZS_bin_12_GM001807

Subsystem: Glutamate metabolism